Path2Models BMID000000140844: Tryptophan metabolism
Organism: Owenweeksia hongkongensis (strain DSM 17368 / JCM 12287 / NRRL B-23963)
18 reactions and 32 genes.
The model assigns no subsystems; reactions are grouped by the KEGG pathway of their KEGG reaction, so a group may be only a fragment of its pathway. Arrows are two-way because the pipeline did not curate directions.

reaction | equation | compartment | EC | gene rule | PMID
Acetyl-CoA:acetyl-CoA C-acetyltransferase | CoA + acetoacetyl-CoA(4-) <-> 2 acetyl-CoA(4-) | intracellular | 2.3.1.16, 2.3.1.9 | Oweho_1078 | -
R02670 | 2 H(+) + 2 hydrogen peroxide + 2 superoxide + Cinnavalininate <-> 2 3-hydroxyanthranilate + 4 dioxygen | intracellular | 1.11.1.21, 1.11.1.6 | Oweho_1380 or Oweho_1116 or Oweho_1683 | -
3-Hydroxyanthranilate:oxygen 3,4-oxidoreductase (decyclizing) | H(+) + cis,cis-2-amino-3-(3-oxoprop-1-enyl)but-2-enedioate <-> 3-hydroxyanthranilate + dioxygen | intracellular | 1.13.11.6 | Oweho_2638 or MetaCyc_GHWV_2637_MONOMER | -
3-Hydroxy-L-kynurenine hydrolase | H2O + 3-hydroxy-L-kynurenine zwitterion <-> H(+) + L-alanine zwitterion + 3-hydroxyanthranilate | intracellular | 3.7.1.3 | Oweho_1809 or MetaCyc_GHWV_1808_MONOMER | -
Formylkynurenine hydrolase | H(+) + N-formylanthranilate + L-alanine zwitterion <-> N-formyl-L-kynurenine zwitterion + H2O | intracellular | 3.7.1.3 | Oweho_1809 | -
L-tryptophan:oxygen 2,3-oxidoreductase (decyclizing) | dioxygen + L-tryptophan zwitterion <-> N-formyl-L-kynurenine zwitterion | intracellular | 1.13.11.11, 1.13.11.52 | Oweho_2749 or Oweho_3471 | -
L-Kynurenine hydrolase | H2O + L-kynurenine zwitterion <-> H(+) + anthranilate + L-alanine zwitterion | intracellular | 3.7.1.3 | Oweho_1809 or MetaCyc_GHWV_1808_MONOMER | -
L-Kynurenine,NADPH:oxygen oxidoreductase (3-hydroxylating) | H2O + NADP(+) + 3-hydroxy-L-kynurenine zwitterion <-> H(+) + L-kynurenine zwitterion + dioxygen + NADPH | intracellular | 1.14.13.9 | Oweho_1808 or MetaCyc_GHWV_1807_MONOMER | -
(S)-3-Hydroxybutanoyl-CoA hydro-lyase | H2O + crotonoyl-CoA(4-) <-> (S)-3-hydroxybutanoyl-CoA(4-) | intracellular | 4.2.1.-, 4.2.1.116, 4.2.1.17, 4.2.1.55 | Oweho_2388 or MetaCyc_GHWV_2231_MONOMER or MetaCyc_GHWV_2258_MONOMER or MetaCyc_GHWV_2387_MONOMER | -
(S)-3-Hydroxybutanoyl-CoA:NAD+ oxidoreductase | H(+) + NADH(2-) + acetoacetyl-CoA(4-) <-> (S)-3-hydroxybutanoyl-CoA(4-) + NAD(+) | intracellular | 1.1.1.157, 1.1.1.211, 1.1.1.35 | Oweho_1623 or Oweho_0631 or Oweho_2257 | -
2-oxoadipate dehydrogenase complex | CoA + 2-oxoadipate(2-) + NAD(+) <-> NADH(2-) + CO(2) + glutaryl-CoA(5-) | intracellular | 1.2.1.52, 1.2.4.2, 1.8.1.4, 2.3.1.61 | Oweho_2023 | -
Glutaryl-CoA:(acceptor) 2,3-oxidoreductase (decarboxylating) | CO(2) + crotonoyl-CoA(4-) + a reduced electron-transfer flavoprotein <-> Electron-transferring flavoprotein + glutaryl-CoA(5-) | intracellular | 1.3.8.6, 1.3.99.7 | Oweho_2244 or Oweho_2714 | -
2-Amino-3-carboxymuconate semialdehyde carboxy-lyase | 2 H(+) + cis,cis-2-amino-3-(3-oxoprop-1-enyl)but-2-enedioate <-> CO(2) + 2-aminomuconic 6-semialdehyde | intracellular | 4.1.1.45 | Oweho_2635 or MetaCyc_GHWV_2634_MONOMER | -
2-Aminomuconate semialdehyde:NAD+ 6-oxidoreductase | H2O + 2-aminomuconic 6-semialdehyde + NAD(+) <-> 2 H(+) + NADH(2-) + 2-Aminomuconate | intracellular | 1.2.1.32 | Oweho_2603 or MetaCyc_GHWV_2602_MONOMER | -
2-aminomuconate aminohydrolase | H(+) + H2O + 2-Aminomuconate <-> H(+) + NH4(+) + (3E)-2-oxohex-3-enedioate | intracellular | 3.5.99.5 | Oweho_2577 | -
5-Hydroxyindoleacetaldehyde:NAD+ oxidoreductase | 2 H(+) + NADH(2-) + (5-hydroxyindol-3-yl)acetate <-> (5-hydroxyindol-3-yl)acetaldehyde + H2O + NAD(+) | intracellular | 1.2.1.3 | MetaCyc_GHWV_1244_MONOMER or MetaCyc_GHWV_1613_MONOMER or MetaCyc_GHWV_2056_MONOMER or MetaCyc_GHWV_2330_MONOMER or MetaCyc_GHWV_2531_MONOMER or MetaCyc_GHWV_2602_MONOMER | -
Indole-3-acetaldehyde:NAD+ oxidoreductase | H2O + indole-3-acetaldehyde + NAD(+) <-> 2 H(+) + NADH(2-) + indole-3-acetate | intracellular | 1.2.1.3 | MetaCyc_GHWV_1244_MONOMER or MetaCyc_GHWV_1613_MONOMER or MetaCyc_GHWV_2056_MONOMER or MetaCyc_GHWV_2330_MONOMER or MetaCyc_GHWV_2531_MONOMER or MetaCyc_GHWV_2602_MONOMER | -
R04293 | H2O + quinolinate(2-) <-> cis,cis-2-amino-3-(3-oxoprop-1-enyl)but-2-enedioate | intracellular | - | - | -

Genes: Oweho_1623, Oweho_0631, Oweho_2257, Oweho_1078, Oweho_2244, Oweho_2714, Oweho_1380, Oweho_1116, Oweho_1683, Oweho_2023, Oweho_2603, MetaCyc_GHWV_2602_MONOMER, Oweho_2635, MetaCyc_GHWV_2634_MONOMER, Oweho_2638, MetaCyc_GHWV_2637_MONOMER, Oweho_1809, Oweho_1808, MetaCyc_GHWV_1807_MONOMER, MetaCyc_GHWV_1808_MONOMER, Oweho_2749, Oweho_3471, Oweho_2577, Oweho_2388, MetaCyc_GHWV_2231_MONOMER, MetaCyc_GHWV_2258_MONOMER, MetaCyc_GHWV_2387_MONOMER, MetaCyc_GHWV_1244_MONOMER, MetaCyc_GHWV_1613_MONOMER, MetaCyc_GHWV_2056_MONOMER, MetaCyc_GHWV_2330_MONOMER, MetaCyc_GHWV_2531_MONOMER